Microbial metabolism in diverse environments - Yersinia pestis KIM10+ (biovar Mediaevalis) (part 2 of 2)
KEGG pathway ypk01120
Organism: Yersinia pestis KIM10+ (biovar Mediaevalis) (Prokaryotes > Bacteria > Enterobacteria > Yersinia)
Genes are placed on KEGG's reference pathway by orthology. The organism may not use every step.

[Further reactions]
* Precorrin 2 <=> Sirohydrochlorin. Precorrin 2 + NAD+ <=> Sirohydrochlorin + NADH + H+ (R03947, EC 1.3.1.76). Catalysed by uroporphyrin-III C-methyltransferase / precorrin-2 dehydrogenase / sirohydrochlorin ferrochelatase: cysG.
* Isocitrate <=> Glyoxylate. Isocitrate <=> Succinate + Glyoxylate (R00479, EC 4.1.3.1). Catalysed by isocitrate/methylisocitrate lyase: aceA (y0016).
* 3-Phospho-D-glycerate <=> 3-Phosphonooxypyruvate. 3-Phospho-D-glycerate + NAD+ <=> 3-Phosphonooxypyruvate + NADH + H+ (R01513, EC 1.1.1.95). Catalysed by D-3-phosphoglycerate dehydrogenase / 2-oxoglutarate reductase: y2896, serA (y3301).
* Glycerone phosphate <=> Methylglyoxal. Glycerone phosphate <=> Methylglyoxal + Orthophosphate (R01016, EC 4.2.3.3). Catalysed by methylglyoxal synthase: mgsA (y2729).
* D-Ribose 5-phosphate <=> 5-Phospho-alpha-D-ribose 1-diphosphate. ATP + D-Ribose 5-phosphate <=> AMP + 5-Phospho-alpha-D-ribose 1-diphosphate (R01049, EC 2.7.6.1). Catalysed by ribose-phosphate pyrophosphokinase: prsA (y2295).
* L-Lysine <=> N6-Hydroxy-L-lysine. L-Lysine + Oxygen + NADPH + H+ <=> N6-Hydroxy-L-lysine + NADP+ + H2O (R00448, EC 1.14.13.59). Catalysed by lysine N6-hydroxylase: iucD (y3384).
* N6-Hydroxy-L-lysine <=> N6-Acetyl-N6-hydroxy-L-lysine. Acetyl-CoA + N6-Hydroxy-L-lysine <=> CoA + N6-Acetyl-N6-hydroxy-L-lysine (R03168, EC 2.3.1.102). Catalysed by acetyl CoA:N6-hydroxylysine acetyl transferase: iucB (y3382).
* N6-Acetyl-N6-hydroxy-L-lysine <=> N2-Citryl-N6-acetyl-N6-hydroxy-L-lysine. Citrate + N6-Acetyl-N6-hydroxy-L-lysine + ATP <=> N2-Citryl-N6-acetyl-N6-hydroxy-L-lysine + AMP + Diphosphate (R10090, EC 6.3.2.38). Catalysed by N2-citryl-N6-acetyl-N6-hydroxylysine synthase: iucA1 (y3380), iucA2 (y3381).
* N2-Citryl-N6-acetyl-N6-hydroxy-L-lysine <=> Aerobactin. N2-Citryl-N6-acetyl-N6-hydroxy-L-lysine + N6-Acetyl-N6-hydroxy-L-lysine + ATP <=> Aerobactin + AMP + Diphosphate (R10091, EC 6.3.2.39). Catalysed by aerobactin synthase: iucC (y3383).
* L-Serine <=> O-Acetyl-L-serine. L-Serine + Acetyl-CoA <=> O-Acetyl-L-serine + CoA (R00586, EC 2.3.1.30). Catalysed by serine O-acetyltransferase: cysE (y0072).
* Hydrogen sulfide + O-Acetyl-L-serine <=> Acetate + L-Cysteine. O-Acetyl-L-serine + Hydrogen sulfide <=> L-Cysteine + Acetate (R00897, EC 2.5.1.47). Catalysed by cysteine synthase: y1037, cysK (y1489), cysK (y4039).
* L-Serine <=> 5,10-Methylenetetrahydromethanopterin. L-Serine + 5,6,7,8-Tetrahydromethanopterin <=> 5,10-Methylenetetrahydromethanopterin + Glycine + H2O (R09099, EC 2.1.2.1). Catalysed by glycine hydroxymethyltransferase: glyA.
* 2-Phospho-D-glycerate <=> 3-Phospho-D-glycerate (R01518, EC 5.4.2.11, 5.4.2.12). Catalysed by 2,3-bisphosphoglycerate-dependent phosphoglycerate mutase: gpmA (y3048); 2,3-bisphosphoglycerate-independent phosphoglycerate mutase: y0077; 2,3-bisphosphoglycerate-dependent phosphoglycerate mutase: gpmB (y3724).
* alpha-D-Glucose 6-phosphate <=> beta-D-Fructose 6-phosphate (R02740, EC 5.3.1.9). Catalysed by glucose-6-phosphate isomerase: pgi.
* 4-Hydroxybenzoate <=> Phenol. 4-Hydroxybenzoate <=> Phenol + CO2 (R01238, EC 4.1.1.61). Catalysed by flavin prenyltransferase: ubiX (y1606).
* Formate <=> CO2. Formate + NAD+ <=> H+ + CO2 + NADH (R00519, EC 1.17.1.9). Catalysed by formate dehydrogenase iron-sulfur subunit: fdoH (y4077); formate dehydrogenase subunit gamma: fdoI (y4076).
* S-(Hydroxymethyl)glutathione <=> S-Formylglutathione. S-(Hydroxymethyl)glutathione + NAD+ <=> S-Formylglutathione + NADH + H+ (R06983, EC 1.1.1.284). Catalysed by S-(hydroxymethyl)glutathione dehydrogenase / alcohol dehydrogenase: adhC (y2667).
* S-Formylglutathione <=> Formate. S-Formylglutathione + H2O <=> Formate + Glutathione (R00527, EC 3.1.2.12). Catalysed by S-formylglutathione hydrolase: y2668.
* Formaldehyde <=> 5,10-Methylenetetrahydromethanopterin. 5,6,7,8-Tetrahydromethanopterin + Formaldehyde <=> 5,10-Methylenetetrahydromethanopterin + H2O (R08058, EC 4.2.1.147). Catalysed by 5,6,7,8-tetrahydromethanopterin hydro-lyase: y1729.
* D-Gluconic acid <=> 6-Phospho-D-gluconate. ATP + D-Gluconic acid <=> ADP + 6-Phospho-D-gluconate (R01737, EC 2.7.1.12). Catalysed by gluconokinase: gntV (y1646), gntV (y3876).
* D-Gluconic acid <=> 2-Keto-D-gluconic acid. D-Gluconic acid + NADP+ <=> 2-Keto-D-gluconic acid + NADPH + H+ (R01739, EC 1.1.1.215). Catalysed by glyoxylate/hydroxypyruvate/2-ketogluconate reductase: y4096.
* 2-Dehydro-3-deoxy-D-gluconate <=> (4S)-4,6-Dihydroxy-2,5-dioxohexanoate. 2-Dehydro-3-deoxy-D-gluconate + NAD+ <=> (4S)-4,6-Dihydroxy-2,5-dioxohexanoate + NADH + H+ (R01542, EC 1.1.1.127). Catalysed by 2-dehydro-3-deoxy-D-gluconate 5-dehydrogenase: kduD (y1886), kduD (y3224).
* L-Aspartate 4-semialdehyde <=> (2S,4S)-4-Hydroxy-2,3,4,5-tetrahydrodipicolinate. L-Aspartate 4-semialdehyde + Pyruvate <=> (2S,4S)-4-Hydroxy-2,3,4,5-tetrahydrodipicolinate + H2O (R10147, EC 4.3.3.7). Catalysed by 4-hydroxy-tetrahydrodipicolinate synthase: dapA (y1418).
* L-2,4-Diaminobutanoate <=> 1,3-Diaminopropane. L-2,4-Diaminobutanoate <=> 1,3-Diaminopropane + CO2 (R07650, EC 4.1.1.86). Catalysed by L-2,4-diaminobutyrate decarboxylase: ysuJ.
* 2-Oxohept-3-enedioate <=> 2,4-Dihydroxyhept-2-enedioate. 2-Oxohept-3-enedioate + H2O <=> 2,4-Dihydroxyhept-2-enedioate (R04132, EC 4.2.1.-). Catalysed by 2-oxo-hept-3-ene-1,7-dioate hydratase: hpaH (y2542).
* 3-Hydroxypimeloyl-CoA <=> 3-Oxopimeloyl-CoA. 3-Hydroxypimeloyl-CoA + NAD+ <=> 3-Oxopimeloyl-CoA + NADH + H+ (R05305, EC 1.1.1.35). Catalysed by 3-hydroxyacyl-CoA dehydrogenase / enoyl-CoA hydratase / 3-hydroxybutyryl-CoA epimerase: y1580; 3-hydroxyacyl-CoA dehydrogenase / enoyl-CoA hydratase / 3-hydroxybutyryl-CoA epimerase / enoyl-CoA isomerase: fadB.
* 3-Oxopimeloyl-CoA <=> Glutaryl-CoA. 3-Oxopimeloyl-CoA + CoA <=> Glutaryl-CoA + Acetyl-CoA (R05586, EC 2.3.1.16). Catalysed by acetyl-CoA acyltransferase: fadA, y1579.
* (S)-Allantoin <=> Allantoate. (S)-Allantoin + H2O <=> Allantoate (R02425, EC 3.5.2.5). Catalysed by allantoinase: y1218.
* Urea <=> HCO3- + Ammonia. Urea + 2 H2O <=> HCO3- + 2 Ammonia (R13420, EC 3.5.1.5). Catalysed by urease subunit alpha: ureC (y1239); urease subunit beta: ureB (y1238); urease subunit gamma: ureA (y1237).
* Ammonia <=> L-Glutamine. ATP + L-Glutamate + Ammonia <=> ADP + Orthophosphate + L-Glutamine (R00253, EC 6.3.1.2). Catalysed by glutamine synthetase: glnA (y3804).
* Allantoate <=> (S)-Ureidoglycine. Allantoate + H2O <=> (S)-Ureidoglycine + Ammonia + CO2 (R02423, EC 3.5.3.9). Catalysed by allantoate deiminase: y0939.
* Dimethyl sulfide <=> Dimethyl sulfoxide. Dimethyl sulfide + Menaquinone + H2O <=> Dimethyl sulfoxide + Menaquinol (R09501, EC 1.8.5.3). Catalysed by anaerobic dimethyl sulfoxide reductase subunit A: dmsA (y0864), y1519; anaerobic dimethyl sulfoxide reductase subunit B: dmsB (y0865), dmsB (y1518); anaerobic dimethyl sulfoxide reductase subunit C: dmsC (y0866), y1517.
* 3'-Phosphoadenylyl sulfate <=> Adenylyl sulfate. 3'-Phosphoadenylyl sulfate + H2O <=> Adenylyl sulfate + Orthophosphate (R00508, EC 3.1.3.7). Catalysed by 3'(2'), 5'-bisphosphate nucleotidase: cysQ (y0654).
* Thiosulfate <=> Sulfite. Thiosulfate + Cyanide ion <=> Sulfite + Thiocyanate (R01931, EC 2.8.1.1). Catalysed by thiosulfate/3-mercaptopyruvate sulfurtransferase: sseA (y2995); thiosulfate sulfurtransferase: glpE (y3899).
* Parapyruvate <=> Pyruvate. Parapyruvate <=> 2 Pyruvate (R00008, EC 4.1.3.17). Catalysed by 4-hydroxy-4-methyl-2-oxoglutarate aldolase: y0055.
* D-Glucose 1-phosphate <=> UDP-glucose. UTP + D-Glucose 1-phosphate <=> Diphosphate + UDP-glucose (R00289, EC 2.7.7.9). Catalysed by UTP--glucose-1-phosphate uridylyltransferase: galF (y2630), galU (y2631).
* UDP-glucose <=> UDP-glucuronate. UDP-glucose + H2O + 2 NAD+ <=> UDP-glucuronate + 2 NADH + 2 H+ (R00286, EC 1.1.1.22). Catalysed by UDPglucose 6-dehydrogenase: y2147.
* 4-Carboxy-4-hydroxy-2-oxoadipate <=> Pyruvate + Oxaloacetate. 4-Carboxy-4-hydroxy-2-oxoadipate <=> Oxaloacetate + Pyruvate (R00350, EC 4.1.3.17). Catalysed by 4-hydroxy-4-methyl-2-oxoglutarate aldolase: y0055.
* O-Phospho-L-serine <=> L-Serine. O-Phospho-L-serine + H2O <=> L-Serine + Orthophosphate (R00582, EC 3.1.3.3). Catalysed by phosphoserine phosphatase: serB (y3738).
* (R)-Lactate <=> Pyruvate. (R)-Lactate + NAD+ <=> Pyruvate + NADH + H+ (R00704, EC 1.1.1.28). Catalysed by D-lactate dehydrogenase (quinone): dld (y3012); D-lactate dehydrogenase: ldhA (y2004).
* Ethanol <=> Acetaldehyde. Ethanol + NAD+ <=> Acetaldehyde + NADH + H+ (R00754, EC 1.1.1.1). Catalysed by S-(hydroxymethyl)glutathione dehydrogenase / alcohol dehydrogenase: adhC; acetaldehyde dehydrogenase / alcohol dehydrogenase: adhE; alcohol dehydrogenase: y0584.
* D-Fructose 1-phosphate <=> Glycerone phosphate. D-Fructose 1-phosphate <=> Glycerone phosphate + D-Glyceraldehyde (R02568, EC 4.1.2.13). Catalysed by fructose-bisphosphate aldolase, class II: fba, y3869.
* D-Glucose 1-phosphate <=> alpha-D-Glucose. D-Glucose 1-phosphate + H2O <=> alpha-D-Glucose + Orthophosphate (R00947, EC 3.1.3.10). Catalysed by glucose-1-phosphatase: y3802.
* beta-D-Glucose <=> beta-D-Glucose 6-phosphate. ATP + beta-D-Glucose <=> ADP + beta-D-Glucose 6-phosphate (R01600, EC 2.7.1.2). Catalysed by glucokinase: glk (y1505).
* alpha-D-Glucose <=> alpha-D-Glucose 6-phosphate. ATP + alpha-D-Glucose <=> ADP + alpha-D-Glucose 6-phosphate (R01786, EC 2.7.1.2). Catalysed by glucokinase: glk.
* D-Glucose 1-phosphate <=> alpha-D-Glucose 6-phosphate (R00959, EC 5.4.2.2). Catalysed by phosphoglucomutase: pgm (y1258).
* Butanal <=> Butanoyl-CoA. Butanal + CoA + NAD+ <=> Butanoyl-CoA + NADH + H+ (R01172, EC 1.2.1.10). Catalysed by acetaldehyde dehydrogenase / alcohol dehydrogenase: adhE.
* Butanoyl-CoA <=> Crotonoyl-CoA. Butanoyl-CoA + NAD+ <=> Crotonoyl-CoA + NADH + H+ (R01171, EC 1.3.1.44). Catalysed by enoyl-[acyl-carrier protein] reductase / trans-2-enoyl-CoA reductase (NAD+): y4119.
* 2,4,6/3,5-Pentahydroxycyclohexanone <=> 3D-3,5/4-Trihydroxycyclohexane-1,2-dione. 2,4,6/3,5-Pentahydroxycyclohexanone <=> 3D-3,5/4-Trihydroxycyclohexane-1,2-dione + H2O (R02782, EC 4.2.1.44). Catalysed by inosose dehydratase: y1154.
* 3D-3,5/4-Trihydroxycyclohexane-1,2-dione <=> 5-Deoxy-D-glucuronate. 3D-3,5/4-Trihydroxycyclohexane-1,2-dione + H2O <=> 5-Deoxy-D-glucuronate (R08603, EC 3.7.1.22). Catalysed by 3D-(3,5/4)-trihydroxycyclohexane-1,2-dione acylhydrolase (decyclizing): y1147.
* 5-Deoxy-D-glucuronate <=> 2-Deoxy-5-keto-D-gluconic acid (R08503, EC 5.3.1.30). Catalysed by 5-deoxy-glucuronate isomerase: y1155.
* 2-Deoxy-5-keto-D-gluconic acid <=> 2-Deoxy-5-keto-D-gluconic acid 6-phosphate. 2-Deoxy-5-keto-D-gluconic acid + ATP <=> 2-Deoxy-5-keto-D-gluconic acid 6-phosphate + ADP (R05661, EC 2.7.1.92). Catalysed by 5-dehydro-2-deoxygluconokinase: y1153.
* Benzoyl phosphate <=> Benzoate. Benzoyl phosphate + H2O <=> Benzoate + Orthophosphate (R01421, EC 3.6.1.7). Catalysed by acylphosphatase: y2724.
* D-Glucuronate <=> D-Fructuronate (R01482, EC 5.3.1.12). Catalysed by glucuronate isomerase: uxaC.
* Pyridoxamine <=> Pyridoxal. Pyridoxamine + H2O + Oxygen <=> Pyridoxal + Ammonia + Hydrogen peroxide (R01710, EC 1.4.3.5). Catalysed by pyridoxamine 5'-phosphate oxidase: pdxH (y1965).
* Pyridoxine <=> Pyridoxal. Pyridoxine + Oxygen <=> Pyridoxal + Hydrogen peroxide (R01711, EC 1.4.3.5). Catalysed by pyridoxamine 5'-phosphate oxidase: pdxH.
* L-Homoserine <=> O-Phospho-L-homoserine. ATP + L-Homoserine <=> ADP + O-Phospho-L-homoserine (R01771, EC 2.7.1.39). Catalysed by homoserine kinase: thrB (y3716).
* O-Phospho-L-homoserine <=> L-Threonine. O-Phospho-L-homoserine + H2O <=> L-Threonine + Orthophosphate (R01466, EC 4.2.3.1). Catalysed by threonine synthase: thrC (y3715).
* L-Threonine <=> Glycine. L-Threonine <=> Glycine + Acetaldehyde (R00751, EC 4.1.2.48). Catalysed by threonine aldolase: y2823.
* L-Homoserine <=> L-Aspartate 4-semialdehyde. L-Homoserine + NAD+ <=> L-Aspartate 4-semialdehyde + NADH + H+ (R01773, EC 1.1.1.3). Catalysed by bifunctional aspartokinase / homoserine dehydrogenase 1: thrA; bifunctional aspartokinase / homoserine dehydrogenase 2: metL.
* L-Homoserine <=> L-Aspartate 4-semialdehyde. L-Homoserine + NADP+ <=> L-Aspartate 4-semialdehyde + NADPH + H+ (R01775, EC 1.1.1.3). Catalysed by bifunctional aspartokinase / homoserine dehydrogenase 1: thrA; bifunctional aspartokinase / homoserine dehydrogenase 2: metL.
* L-Homoserine <=> O-Succinyl-L-homoserine. Succinyl-CoA + L-Homoserine <=> CoA + O-Succinyl-L-homoserine (R01777, EC 2.3.1.46). Catalysed by homoserine O-succinyltransferase/O-acetyltransferase: metA (y0013).
* Pectin <=> Pectate. Pectin + n H2O <=> n Methanol + Pectate (R02362, EC 3.1.1.11). Catalysed by pectinesterase: y3757.
* Pectate <=> 4-(4-Deoxy-alpha-D-gluc-4-enuronosyl)-D-galacturonate. Pectate <=> 4-(4-Deoxy-alpha-D-gluc-4-enuronosyl)-D-galacturonate + Pectate (R02361, EC 4.2.2.2, 4.2.2.9). Catalysed by pectate lyase: y3834; pectate disaccharide-lyase: y1885.
* 4-(4-Deoxy-alpha-D-gluc-4-enuronosyl)-D-galacturonate <=> 5-Dehydro-4-deoxy-D-glucuronate. 4-(4-Deoxy-alpha-D-gluc-4-enuronosyl)-D-galacturonate <=> 2 5-Dehydro-4-deoxy-D-glucuronate (R04382, EC 4.2.2.6). Catalysed by oligogalacturonide lyase: ogl (y1875).
* L-Rhamnose <=> L-Rhamnulose (R02437, EC 5.3.1.14). Catalysed by L-rhamnose isomerase: rhaA (y0586).
* L-Rhamnulose <=> L-Rhamnulose 1-phosphate. ATP + L-Rhamnulose <=> ADP + L-Rhamnulose 1-phosphate (R03014, EC 2.7.1.5). Catalysed by rhamnulokinase: rhaB (y0587).
* L-Rhamnulose 1-phosphate <=> (S)-Lactaldehyde + Glycerone phosphate. L-Rhamnulose 1-phosphate <=> Glycerone phosphate + (S)-Lactaldehyde (R02263, EC 4.1.2.19). Catalysed by rhamnulose-1-phosphate aldolase: rhaD (y0585).
* 2,4-Diketo-3-deoxy-L-fuconate <=> (S)-Lactate. 2,4-Diketo-3-deoxy-L-fuconate + H2O <=> (S)-Lactate + Pyruvate (R10691, EC 3.7.1.26). Catalysed by 2,4-didehydro-3-deoxy-L-rhamnonate hydrolase: y2599.
* D-Mannonate <=> D-Fructuronate. D-Mannonate + NAD+ <=> D-Fructuronate + NADH + H+ (R02454, EC 1.1.1.57). Catalysed by fructuronate reductase: y2903.
* 4-Hydroxyphenylacetate <=> 3,4-Dihydroxyphenylacetate. 4-Hydroxyphenylacetate + Oxygen + NADH + H+ <=> 3,4-Dihydroxyphenylacetate + NAD+ + H2O (R02698, EC 1.14.14.9). Catalysed by 4-hydroxyphenylacetate 3-monooxygenase: hpaB (y2539); flavin reductase (NADH): y2538.
* N-Succinyl-LL-2,6-diaminoheptanedioate <=> LL-2,6-Diaminoheptanedioate. N-Succinyl-LL-2,6-diaminoheptanedioate + H2O <=> Succinate + LL-2,6-Diaminoheptanedioate (R02734, EC 3.5.1.18). Catalysed by succinyl-diaminopimelate desuccinylase: dapE (y1427).
* LL-2,6-Diaminoheptanedioate <=> meso-2,6-Diaminoheptanedioate (R02735, EC 5.1.1.7). Catalysed by diaminopimelate epimerase: dapF (y0385).
* meso-2,6-Diaminoheptanedioate <=> L-Lysine. meso-2,6-Diaminoheptanedioate <=> L-Lysine + CO2 (R00451, EC 4.1.1.20). Catalysed by diaminopimelate decarboxylase: lysA (y3184).
* Oxamate + Carbamoyl phosphate <=> Oxalureate. Carbamoyl phosphate + Oxamate <=> Orthophosphate + Oxalureate (R02937, EC 2.1.3.5). Catalysed by oxamate carbamoyltransferase: y0928.
* D-Fructose <=> D-Fructose 1-phosphate. Protein N(pi)-phospho-L-histidine + D-Fructose <=> Protein histidine + D-Fructose 1-phosphate (R03232, EC 2.7.1.202). Catalysed by fructose PTS system EIIBC or EIIC component: fruA (y2885).
* 2-Carboxy-2,5-dihydro-5-oxofuran-2-acetate <=> 2-Oxo-2,3-dihydrofuran-5-acetate. 2-Carboxy-2,5-dihydro-5-oxofuran-2-acetate <=> 2-Oxo-2,3-dihydrofuran-5-acetate + CO2 (R03470, EC 4.1.1.44). Catalysed by 4-carboxymuconolactone decarboxylase: y0218, y2310.
* D-Allose 6-phosphate <=> D-Allulose 6-phosphate (R09030, EC 5.3.1.6). Catalysed by ribose 5-phosphate isomerase B: rpiB.
* 7-Methyl-3-oxo-6-octenoyl-CoA <=> 5-Methylhex-4-enoyl-CoA + Acetyl-CoA. 7-Methyl-3-oxo-6-octenoyl-CoA + CoA <=> 5-Methylhex-4-enoyl-CoA + Acetyl-CoA (R08091, EC 2.3.1.16). Catalysed by acetyl-CoA acyltransferase: fadA, y1579.
* (2E)-5-Methylhexa-2,4-dienoyl-CoA <=> 3-Hydroxy-5-methylhex-4-enoyl-CoA. (2E)-5-Methylhexa-2,4-dienoyl-CoA + H2O <=> 3-Hydroxy-5-methylhex-4-enoyl-CoA (R08093, EC 4.2.1.17). Catalysed by 3-hydroxyacyl-CoA dehydrogenase / enoyl-CoA hydratase / 3-hydroxybutyryl-CoA epimerase: y1580; 3-hydroxyacyl-CoA dehydrogenase / enoyl-CoA hydratase / 3-hydroxybutyryl-CoA epimerase / enoyl-CoA isomerase: fadB.
* 3-Hydroxy-5-methylhex-4-enoyl-CoA <=> 5-Methyl-3-oxo-4-hexenoyl-CoA. 3-Hydroxy-5-methylhex-4-enoyl-CoA + NAD+ <=> 5-Methyl-3-oxo-4-hexenoyl-CoA + NADH + H+ (R08094, EC 1.1.1.35). Catalysed by 3-hydroxyacyl-CoA dehydrogenase / enoyl-CoA hydratase / 3-hydroxybutyryl-CoA epimerase: y1580; 3-hydroxyacyl-CoA dehydrogenase / enoyl-CoA hydratase / 3-hydroxybutyryl-CoA epimerase / enoyl-CoA isomerase: fadB.
* 5-Methyl-3-oxo-4-hexenoyl-CoA <=> 3-Methylcrotonyl-CoA. 5-Methyl-3-oxo-4-hexenoyl-CoA + CoA <=> 3-Methylcrotonyl-CoA + Acetyl-CoA (R08095, EC 2.3.1.16). Catalysed by acetyl-CoA acyltransferase: fadA, y1579.
* O-Phospho-L-serine <=> 3-Phosphonooxypyruvate. O-Phospho-L-serine + 2-Oxoglutarate <=> 3-Phosphonooxypyruvate + L-Glutamate (R04173, EC 2.6.1.52). Catalysed by phosphoserine aminotransferase: serC (y2784).
* 2,3,4,5-Tetrahydrodipicolinate <=> (2S,4S)-4-Hydroxy-2,3,4,5-tetrahydrodipicolinate. 2,3,4,5-Tetrahydrodipicolinate + NAD+ + H2O <=> (2S,4S)-4-Hydroxy-2,3,4,5-tetrahydrodipicolinate + NADH + H+ (R04198, EC 1.17.1.8). Catalysed by 4-hydroxy-tetrahydrodipicolinate reductase: dapB (y3694).
* 2,3,4,5-Tetrahydrodipicolinate <=> (2S,4S)-4-Hydroxy-2,3,4,5-tetrahydrodipicolinate. 2,3,4,5-Tetrahydrodipicolinate + NADP+ + H2O <=> (2S,4S)-4-Hydroxy-2,3,4,5-tetrahydrodipicolinate + NADPH + H+ (R04199, EC 1.17.1.8). Catalysed by 4-hydroxy-tetrahydrodipicolinate reductase: dapB.
* Protoanemonin <=> cis-Acetylacrylate. Protoanemonin + H2O <=> cis-Acetylacrylate (R05510, EC 3.1.1.45). Catalysed by carboxymethylenebutenolidase: y0443.
* 2,3,4,5-Tetrahydrodipicolinate <=> N-Succinyl-2-L-amino-6-oxoheptanedioate. Succinyl-CoA + 2,3,4,5-Tetrahydrodipicolinate + H2O <=> CoA + N-Succinyl-2-L-amino-6-oxoheptanedioate (R04365, EC 2.3.1.117). Catalysed by 2,3,4,5-tetrahydropyridine-2,6-dicarboxylate N-succinyltransferase: dapD (y3140).
* N-Succinyl-LL-2,6-diaminoheptanedioate <=> N-Succinyl-2-L-amino-6-oxoheptanedioate. N-Succinyl-LL-2,6-diaminoheptanedioate + 2-Oxoglutarate <=> N-Succinyl-2-L-amino-6-oxoheptanedioate + L-Glutamate (R04475, EC 2.6.1.17). Catalysed by acetylornithine/N-succinyldiaminopimelate aminotransferase: argD (y3954).
* cis-4-Carboxymethylenebut-2-en-4-olide <=> 2-Maleylacetate. cis-4-Carboxymethylenebut-2-en-4-olide + H2O <=> 2-Maleylacetate (R03893, EC 3.1.1.45). Catalysed by carboxymethylenebutenolidase: y0443.
* trans-3-Chloro-2-propene-1-ol <=> trans-3-Chloroallyl aldehyde. trans-3-Chloro-2-propene-1-ol + NAD+ <=> trans-3-Chloroallyl aldehyde + NADH + H+ (R05233, EC 1.1.1.1). Catalysed by S-(hydroxymethyl)glutathione dehydrogenase / alcohol dehydrogenase: adhC; acetaldehyde dehydrogenase / alcohol dehydrogenase: adhE; alcohol dehydrogenase: y0584.
* cis-3-Chloro-2-propene-1-ol <=> cis-3-Chloroallyl aldehyde. cis-3-Chloro-2-propene-1-ol + NAD+ <=> cis-3-Chloroallyl aldehyde + NADH + H+ (R05234, EC 1.1.1.1). Catalysed by S-(hydroxymethyl)glutathione dehydrogenase / alcohol dehydrogenase: adhC; acetaldehyde dehydrogenase / alcohol dehydrogenase: adhE; alcohol dehydrogenase: y0584.
* Benzoylacetyl-CoA <=> Benzoyl-CoA. Benzoylacetyl-CoA + CoA <=> Benzoyl-CoA + Acetyl-CoA (R05506, EC 2.3.1.16). Catalysed by acetyl-CoA acyltransferase: fadA, y1579.
* cis-2-Chloro-4-carboxymethylenebut-2-en-1,4-olide <=> 2-Chloromaleylacetate. cis-2-Chloro-4-carboxymethylenebut-2-en-1,4-olide + H2O <=> 2-Chloromaleylacetate (R05511, EC 3.1.1.45). Catalysed by carboxymethylenebutenolidase: y0443.
* trans-4-Carboxymethylenebut-2-en-4-olide <=> 2-Maleylacetate. trans-4-Carboxymethylenebut-2-en-4-olide + H2O <=> 2-Maleylacetate (R06838, EC 3.1.1.45). Catalysed by carboxymethylenebutenolidase: y0443.
* D-Mannonate <=> 2-Dehydro-3-deoxy-D-gluconate. D-Mannonate <=> 2-Dehydro-3-deoxy-D-gluconate + H2O (R05606, EC 4.2.1.8). Catalysed by mannonate dehydratase: uxuA (y2902).
* 2,5-Dichloro-carboxymethylenebut-2-en-4-olide <=> 2,5-Dichloro-4-oxohex-2-enedioate. 2,5-Dichloro-carboxymethylenebut-2-en-4-olide + H2O <=> 2,5-Dichloro-4-oxohex-2-enedioate (R06835, EC 3.1.1.45). Catalysed by carboxymethylenebutenolidase: y0443.
* 1-Hydroxymethylnaphthalene <=> 1-Naphthaldehyde. 1-Hydroxymethylnaphthalene + NAD+ <=> 1-Naphthaldehyde + NADH + H+ (R06917, EC 1.1.1.1). Catalysed by S-(hydroxymethyl)glutathione dehydrogenase / alcohol dehydrogenase: adhC; acetaldehyde dehydrogenase / alcohol dehydrogenase: adhE; alcohol dehydrogenase: y0584.
* (2-Naphthyl)methanol <=> 2-Naphthaldehyde. (2-Naphthyl)methanol + NAD+ <=> 2-Naphthaldehyde + NADH + H+ (R06927, EC 1.1.1.1). Catalysed by S-(hydroxymethyl)glutathione dehydrogenase / alcohol dehydrogenase: adhC; acetaldehyde dehydrogenase / alcohol dehydrogenase: adhE; alcohol dehydrogenase: y0584.
* Trinitrotoluene <=> 4-Hydroxylamino-2,6-dinitrotoluene. Trinitrotoluene + 2 NADPH + 2 H+ <=> 4-Hydroxylamino-2,6-dinitrotoluene + 2 NADP+ + H2O (R08014, EC 1.-.-.-). Catalysed by N-ethylmaleimide reductase: nemA (y1958).
* Trinitrotoluene <=> 4-Hydroxylamino-2,6-dinitrotoluene. Trinitrotoluene + 2 NADH + 2 H+ <=> 4-Hydroxylamino-2,6-dinitrotoluene + 2 NAD+ + H2O (R08017, EC 1.-.-.-). Catalysed by N-ethylmaleimide reductase: nemA.
* Trinitrotoluene <=> 2-Hydroxylamino-4,6-dinitrotoluene. Trinitrotoluene + 2 NADH + 2 H+ <=> 2-Hydroxylamino-4,6-dinitrotoluene + 2 NAD+ + H2O (R08042, EC 1.-.-.-). Catalysed by N-ethylmaleimide reductase: nemA.
* 5-Fluoromuconolactone <=> 2-Maleylacetate. 5-Fluoromuconolactone + H2O <=> 2-Maleylacetate + Hydrofluoric acid (R08120, EC 3.1.1.45). Catalysed by carboxymethylenebutenolidase: y0443.
* 4-Fluoromuconolactone <=> 2-Maleylacetate. 4-Fluoromuconolactone + H2O <=> 2-Maleylacetate + Hydrofluoric acid (R08121, EC 3.1.1.45). Catalysed by carboxymethylenebutenolidase: y0443.
* L-Fuconate <=> 2-Dehydro-3-deoxy-L-fuconate. L-Fuconate <=> 2-Dehydro-3-deoxy-L-fuconate + H2O (R03688, EC 4.2.1.68). Catalysed by L-fuconate dehydratase: y2598.
* 2-Dehydro-3-deoxy-L-fuconate <=> 2,4-Diketo-3-deoxy-L-fuconate. 2-Dehydro-3-deoxy-L-fuconate + NAD+ <=> 2,4-Diketo-3-deoxy-L-fuconate + NADH + H+ (R10690, EC 1.1.1.434). Catalysed by 2-dehydro-3-deoxy-L-fuconate 4-dehydrogenase: ucpA (y2600).
* 2,3,5-Trichlorodienelactone <=> 2,3,5-Trichloromaleylacetate. 2,3,5-Trichlorodienelactone + H2O <=> 2,3,5-Trichloromaleylacetate (R09136, EC 3.1.1.45). Catalysed by carboxymethylenebutenolidase: y0443.
* 3-Chloro-2-methyldienelactone <=> 3-Chloro-2-methylmaleylacetate. 3-Chloro-2-methyldienelactone + H2O <=> 3-Chloro-2-methylmaleylacetate (R09220, EC 3.1.1.45). Catalysed by carboxymethylenebutenolidase: y0443.
* 2-Chloro-5-methyl-cis-dienelactone <=> 2-Chloro-5-methylmaleylacetate. 2-Chloro-5-methyl-cis-dienelactone + H2O <=> 2-Chloro-5-methylmaleylacetate (R09222, EC 3.1.1.45). Catalysed by carboxymethylenebutenolidase: y0443.
* Methanesulfonic acid <=> Sulfite. Methanesulfonic acid + Reduced FMN + Oxygen <=> FMN + Sulfite + H2O + Formaldehyde (R10206, EC 1.14.14.34, 1.14.14.5). Catalysed by FMN reductase: y0246; alkanesulfonate monooxygenase: y0244.
* 3,24-Dioxocholest-4-en-26-oyl-CoA <=> 3-Oxochol-4-en-24-oyl-CoA. 3,24-Dioxocholest-4-en-26-oyl-CoA + CoA <=> 3-Oxochol-4-en-24-oyl-CoA + Propanoyl-CoA (R13467, EC 2.3.1.16). Catalysed by acetyl-CoA acyltransferase: fadA, y1579.
* 3,22-Dioxochol-4-en-24-oyl-CoA <=> 3-Oxopregnene-20-carboxyl-CoA. 3,22-Dioxochol-4-en-24-oyl-CoA + CoA <=> 3-Oxopregnene-20-carboxyl-CoA + Acetyl-CoA (R13471, EC 2.3.1.16). Catalysed by acetyl-CoA acyltransferase: fadA, y1579.
* 3-[(3aS,4S,5R,7aS)-5-Hydroxy-7a-methyl-1-oxooctahydro-1H-inden-4-yl]-3-oxopropanoyl-CoA <=> (3aS,4S,5R,7aS)-5-Hydroxy-7a-methyl-1-oxooctahydro-1H-indene-4-carboxyl-CoA + Acetyl-CoA. 3-[(3aS,4S,5R,7aS)-5-Hydroxy-7a-methyl-1-oxooctahydro-1H-inden-4-yl]-3-oxopropanoyl-CoA + CoA <=> (3aS,4S,5R,7aS)-5-Hydroxy-7a-methyl-1-oxooctahydro-1H-indene-4-carboxyl-CoA + Acetyl-CoA (R13479, EC 2.3.1.16). Catalysed by acetyl-CoA acyltransferase: fadA, y1579.
* 9-Carboxy-6-methyl-3,7-dioxononanoyl-CoA <=> 7-Carboxy-4-methyl-5-oxoheptanoyl-CoA. 9-Carboxy-6-methyl-3,7-dioxononanoyl-CoA + CoA <=> 7-Carboxy-4-methyl-5-oxoheptanoyl-CoA + Acetyl-CoA (R13483, EC 2.3.1.16). Catalysed by acetyl-CoA acyltransferase: fadA, y1579.

[Other genes on the map]
* kduI (y1887): 5-keto-4-deoxyuronate isomerase [K01815; EC 5.3.1.17]
* fdx (y1340): [2FE-2S] ferredoxin, electron carrer protein [K04755]
* kdgF (y1888): putative pectin degradation protein [K26933; EC 4.2.99.25]

[Modules complete in this genome]
* Pentose phosphate pathway (Pentose phosphate cycle) (M00004)
* Pentose phosphate pathway, oxidative phase, glucose-6P => ribulose-5P (M00006)
* Pentose phosphate pathway, non-oxidative phase, fructose-6P => ribose-5P (M00007)
* Entner-Doudoroff pathway, glucose-6P => glyceraldehyde-3P + pyruvate (M00008)
* Galacturonate degradation, bacteria, galacturonate => pyruvate + glyceraldehyde-3P (M00631)
* Phosphate acetyltransferase-acetate kinase pathway, acetyl-CoA => acetate (M00579)
* CAM (Crassulacean acid metabolism), dark (M00168)
